Purine catabolism in Cutibacterium acnes HL110PA1
Subsystem of AGORA2 Cutibacterium acnes HL110PA1, a genome-scale metabolic model of Cutibacterium acnes HL110PA1, version 2.01. It holds 13 reactions and 14 genes.

1. 5aizc decarboxylase, EC 4.1.1.21
   5-amino-1-(5-phospho-D-ribosyl)imidazole-4-carboxylate + proton → 5-amino-1-(5-phospho-D-ribosyl)imidazole + Carbon dioxide  (cytosol)
   Genes: (HMPREF9575_RS08070 and HMPREF9575_RS08065) or HMPREF9575_RS08070 or HMPREF9575_RS08065
   MetaNetX MNXR81638

2. 5-Hydroxyisourate amidohydrolase
   5-Hydroxyisourate + Water ⇌ 5-Hydroxy-2-oxo-4-ureido-2,5-dihydro-1H-imidazole-5-carboxylate + proton  (cytosol)
   Genes: HMPREF9575_RS02065 or WP_002517994.1

3. Adenosine Deaminase, EC 3.5.4.4
   Adenosine + Water + proton → Inosine + Ammonium  (cytosol)
   Genes: HMPREF9575_RS04035 or WP_002523602.1
   Rhea 24411; KEGG R01560; MetaNetX MNXR95432

4. Purine-Nucleoside Phosphorylase (Inosine), EC 2.4.2.1, 2.4.2.15
   Inosine + hydrogenphosphate ⇌ Hypoxanthine + alpha-D-Ribose 1-phosphate  (cytosol)
   Genes: HMPREF9575_RS07205 or WP_002519602.1
   Rhea 27649; KEGG R01863; MetaNetX MNXR103347

5. Purine-Nucleoside Phosphorylase (Deoxyinosine), EC 2.4.2.1, 2.4.2.4
   Deoxyinosine + hydrogenphosphate ⇌ 2-Deoxy-D-ribose 1-phosphate + Hypoxanthine  (cytosol)
   Genes: HMPREF9575_RS07205 or WP_002519602.1
   Rhea 27753; KEGG R02748; MetaNetX MNXR103348

6. Purine-Nucleoside Phosphorylase (Deoxyadenosine), EC 2.4.2.1
   2-deoxyadenosine + hydrogenphosphate ⇌ 2-Deoxy-D-ribose 1-phosphate + Adenine  (cytosol)
   Genes: HMPREF9575_RS07205 or WP_002519602.1
   Rhea 27745; KEGG R02557; MetaNetX MNXR103344

7. Purine-Nucleoside Phosphorylase (Deoxyguanosine), EC 2.4.2.1, 2.4.2.4
   Deoxyguanosine + hydrogenphosphate ⇌ 2-Deoxy-D-ribose 1-phosphate + Guanine  (cytosol)
   Genes: HMPREF9575_RS07205 or WP_002519602.1
   Rhea 27741; KEGG R01969; MetaNetX MNXR103346

8. Guanine Deaminase, EC 3.5.4.3
   Guanine + Water + proton → Ammonium + Xanthine  (cytosol)
   Genes: WP_002523602.1 or HMPREF9575_RS04035
   Rhea 14668; KEGG R01676; MetaNetX MNXR100464

9. Xanthine phosphoribosyltransferase, reversible, EC 2.4.2.22, 2.4.2.8
   Diphosphate + Xanthosine 5-phosphate ⇌ 5-Phospho-alpha-D-ribose 1-diphosphate + Xanthine  (cytosol)
   Genes: HMPREF9575_RS05810 or HMPREF9575_RS00350
   MetaNetX MNXR70076

10. Purine-Nucleoside Phosphorylase (Guanosine), EC 2.4.2.1, 2.4.2.15
   Guanosine + hydrogenphosphate ⇌ Guanine + alpha-D-Ribose 1-phosphate  (cytosol)
   Genes: HMPREF9575_RS07205 or WP_002519602.1
   Rhea 13236; KEGG R02147; MetaNetX MNXR103345

11. Purine nucleoside:orthophosphate ribosyltransferase
   Nebularine + hydrogenphosphate ⇌ Purine + alpha-D-Ribose 1-phosphate  (cytosol)
   Genes: WP_002519602.1

12. adenosine hydrolase, EC 3.2.2.8
   Adenosine + Water → Adenine + D-ribose  (cytosol)
   Genes: WP_002519490.1 or HMPREF9575_RS08990
   MetaNetX MNXR68287

13. 5-Nucleotidase (IMP), EC 3.1.3.5, 3.1.3.99
   Water + IMP → Inosine + hydrogenphosphate  (cytosol)
   Genes: HMPREF9575_RS09090 or HMPREF9575_RS09085
   Rhea 27721; KEGG R01126; MetaNetX MNXR102030

Genes: HMPREF9575_RS08070, HMPREF9575_RS08065, HMPREF9575_RS02065, WP_002517994.1, HMPREF9575_RS04035, WP_002523602.1, WP_002519490.1, HMPREF9575_RS08990, HMPREF9575_RS09090, HMPREF9575_RS09085, WP_002519602.1, HMPREF9575_RS07205, HMPREF9575_RS05810, HMPREF9575_RS00350